starch degradation in an organism or community that the file does not name
Subsystem of Model Exported from COBRA Toolbox (emilpaulitz/PCM), a genome-scale metabolic model of an organism or community that the file does not name. It holds 16 reactions and 9 genes.

reaction | equation | compartment | EC | gene rule | PMID
DPE11_h: disproportionating enzyme | 2 Starch, X+3 glucose units + 0.0258515 prot_G01384 -> Glucose + Starch, X+5 glucose units | chloroplast | 2.4.1.25 | ATAre_6_5G62860 | -
bAMY1_h_EXP_1: amylase | H2O, water + Starch, X+5 glucose units + 0.0184716 prot_G00246 + 0.0144462 prot_Q8L762 -> Maltose + Starch, X+3 glucose units | chloroplast | 3.2.1.1, 3.2.1.2 | At2g32290 and ATAre_6_1G61790 | -
DPE12_h: disproportionating enzyme | Maltose + Starch, X+1 glucose units + 11.5338 prot_G01384 -> Glucose + Starch, X+2 glucose units | chloroplast | 2.4.1.25 | ATAre_6_5G62860 | -
DPE13_h: disproportionating enzyme | Maltose + Starch, X+2 glucose units + 11.5338 prot_G01384 -> Glucose + Starch, X+3 glucose units | chloroplast | 2.4.1.25 | ATAre_6_5G62860 | -
bAMY2_h_EXP_1: amylase | H2O, water + Starch, X+3 glucose units + 0.0184716 prot_G00246 + 0.0144462 prot_Q8L762 -> Maltose + Starch, X+1 glucose units | chloroplast | 3.2.1.1, 3.2.1.2 | At2g32290 and ATAre_6_1G61790 | -
bAMY2_h_EXP_2: amylase | H2O, water + Starch, X+3 glucose units + 0.0184716 prot_G00246 + 0.0121664 prot_P25853 -> Maltose + Starch, X+1 glucose units | chloroplast | 3.2.1.1, 3.2.1.2 | At4g15210 and ATAre_6_1G61790 | -
bAMY2_h_EXP_3: amylase | H2O, water + Starch, X+3 glucose units + 0.0184716 prot_G00246 + 0.0133145 prot_O23553 -> Maltose + Starch, X+1 glucose units | chloroplast | 3.2.1.1, 3.2.1.2 | At4g17090 and ATAre_6_1G61790 | -
bAMY2_h_EXP_4: amylase | H2O, water + Starch, X+3 glucose units + 0.0184716 prot_G00246 + 0.0126478 prot_Q8VYW2 -> Maltose + Starch, X+1 glucose units | chloroplast | 3.2.1.1, 3.2.1.2 | At5g18670 and ATAre_6_1G61790 | -
bAMY2_h_EXP_5: amylase | H2O, water + Starch, X+3 glucose units + 0.0184716 prot_G00246 + 0.0115862 prot_G00847 -> Maltose + Starch, X+1 glucose units | chloroplast | 3.2.1.1, 3.2.1.2 | ATAre_6_1G61790 and ATAre_6_3G32960 | -
bAMY2_h_EXP_6: amylase | H2O, water + Starch, X+3 glucose units + 0.0184716 prot_G00246 + 0.0112177 prot_G01113 -> Maltose + Starch, X+1 glucose units | chloroplast | 3.2.1.1, 3.2.1.2 | ATAre_6_1G61790 and ATAre_6_4G10600 | -
StP1_h: (starch) phosphorylase | Orthophosphate + Starch, X+2 glucose units + 0.277182 prot_G00246 + 0.309883 prot_Q9SD76 -> Glucose 1-phosphate + Starch, X+1 glucose units | chloroplast | 3.2.1.1, 2.4.1.1 | At3g46970 and ATAre_6_1G61790 | -
bAMY1_h_EXP_2: amylase | H2O, water + Starch, X+5 glucose units + 0.0184716 prot_G00246 + 0.0121664 prot_P25853 -> Maltose + Starch, X+3 glucose units | chloroplast | 3.2.1.1, 3.2.1.2 | At4g15210 and ATAre_6_1G61790 | -
bAMY1_h_EXP_3: amylase | H2O, water + Starch, X+5 glucose units + 0.0184716 prot_G00246 + 0.0133145 prot_O23553 -> Maltose + Starch, X+3 glucose units | chloroplast | 3.2.1.1, 3.2.1.2 | At4g17090 and ATAre_6_1G61790 | -
bAMY1_h_EXP_4: amylase | H2O, water + Starch, X+5 glucose units + 0.0184716 prot_G00246 + 0.0126478 prot_Q8VYW2 -> Maltose + Starch, X+3 glucose units | chloroplast | 3.2.1.1, 3.2.1.2 | At5g18670 and ATAre_6_1G61790 | -
bAMY1_h_EXP_5: amylase | H2O, water + Starch, X+5 glucose units + 0.0184716 prot_G00246 + 0.0115862 prot_G00847 -> Maltose + Starch, X+3 glucose units | chloroplast | 3.2.1.1, 3.2.1.2 | ATAre_6_1G61790 and ATAre_6_3G32960 | -
bAMY1_h_EXP_6: amylase | H2O, water + Starch, X+5 glucose units + 0.0184716 prot_G00246 + 0.0112177 prot_G01113 -> Maltose + Starch, X+3 glucose units | chloroplast | 3.2.1.1, 3.2.1.2 | ATAre_6_1G61790 and ATAre_6_4G10600 | -